FNEF8-bin_6_1 (celawson87/reverseEcology): Propanoate metabolism
Organism: an organism or community that the file does not name
7 reactions and 6 genes.
The model file names no subsystems; reactions are grouped by the subsystem or pathway that their identifiers have in BiGG, VMH, KEGG or MetaCyc, so a group may be only a fragment of its pathway.

1. (S)-2-Methyl-3-oxopropanoyl-CoA:pyruvate carboxyltransferase (rxn00678_c), EC 2.1.3.1
   Pyruvate + D-methylmalonyl-CoA ⇌ Oxaloacetate + Propionyl-CoA  (cytosol)
   Genes: FNEF8-bin_6_._genome_._CDS_._4604

2. Malonyl CoA pyruvate carboxytransferase (rxn00258_c), EC 2.1.3.1
   Pyruvate + Malonyl-CoA ⇌ Acetyl-CoA + Oxaloacetate  (cytosol)
   Genes: FNEF8-bin_6_._genome_._CDS_._4604

3. Propanoate:CoA ligase (ADP-forming) (rxn00669_c), EC 6.2.1.13
   ATP + CoA + Propionate ⇌ ADP + Phosphate + Propionyl-CoA  (cytosol)
   Genes: FNEF8-bin_6_._genome_._CDS_._3603 and FNEF8-bin_6_._genome_._CDS_._4175

4. 3 oxopropanoate NADP oxidoreductase CoA malonylating (rxn00532_c), EC 1.2.1.-, 1.2.1.18, 1.2.1.75
   NADP + CoA + 3-Oxopropanoate ⇌ NADPH + H+ + Malonyl-CoA  (cytosol)
   Genes: FNEF8-bin_6_._genome_._CDS_._4235

5. ATP propanoate adenylyltransferase (rxn00986_c), EC 6.2.1.1, 6.2.1.17
   PPi + Propionyladenylate → ATP + Propionate  (cytosol)
   Genes: FNEF8-bin_6_._genome_._CDS_._4175

6. Propionyladenylate CoA propionyltransferase (rxn00675_c), EC 6.2.1.1, 6.2.1.17
   CoA + Propionyladenylate → AMP + H+ + Propionyl-CoA  (cytosol)
   Genes: FNEF8-bin_6_._genome_._CDS_._4175

7. 2-Hydroxybutyrate:NAD+ oxidoreductase (rxn00741_c), EC 1.1.1.27
   NAD + 2-Hydroxybutyrate ⇌ NADH + H+ + 2-Oxobutyrate  (cytosol)
   Genes: FNEF8-bin_6_._genome_._CDS_._3675 or FNEF8-bin_6_._genome_._CDS_._3541